Phenylalanine, tyrosine and tryptophan biosynthesis in Rikenella microfusus (metagenomic species pangenome msp_0711c)
Subsystem of Gut microbiome atlas model msp_0711c, a genome-scale metabolic model of Rikenella microfusus (metagenomic species pangenome msp_0711c). It holds 13 reactions.
The model file names no subsystems; reactions are grouped by the subsystem or pathway that their identifiers have in BiGG, VMH, KEGG or MetaCyc, so a group may be only a fragment of its pathway.

- L-Serine + indol => H2O + L-Tryptophan in the cytosol. L-Serine hydro-lyase (adding indoleglycerol-phosphate) (EC 4.2.1.20), no gene assigned.
- H+ + Pretyrosine => H2O + CO2 + L-Phenylalanine in the cytosol. L-Arogenate hydro-lyase (decarboxylating) (EC 4.2.1.51, 4.2.1.91), no gene assigned.
- Glyceraldehyde3-phosphate + indol => Indoleglycerol phosphate in the cytosol. (1S,2R)-1-C-(indol-3-yl)glycerol 3-phosphate (EC 4.1.2.8, 4.2.1.20), no gene assigned.
- ATP + Shikimate => ADP + 3-phosphoshikimate in the cytosol. ATP:shikimate 3-phosphotransferase (EC 2.7.1.71), no gene assigned.
- Phosphoenolpyruvate + 3-phosphoshikimate <=> Phosphate + H+ + 5-O--1-Carboxyvinyl-3-phosphoshikimate in the cytosol. Phosphoenolpyruvate:3-phosphoshikimate (EC 2.5.1.19), no gene assigned.
- 5-O--1-Carboxyvinyl-3-phosphoshikimate => Phosphate + H+ + Chorismate in the cytosol. 5-O-(1-Carboxyvinyl)-3-phosphoshikimate phosphate-lyase (EC 4.2.3.5), no gene assigned.
- NH3 + Chorismate => H2O + Pyruvate + H+ + Anthranilate in the cytosol. Chorismate pyruvate-lyase (amino-accepting) (EC 4.1.3.27), no gene assigned.
- Anthranilate + PRPP => PPi + N-5-phosphoribosyl-anthranilate in the cytosol. N-(5-Phospho-D-ribosyl)anthranilate:pyrophosphate (EC 2.4.2.18), no gene assigned.
- L-Glutamine + Chorismate => Pyruvate + L-Glutamate + H+ + Anthranilate in the cytosol. Chorismate pyruvate-lyase (amino-accepting) (EC 4.1.3.27), no gene assigned.
- Chorismate => Prephenate in the cytosol. Chorismate pyruvatemutase (EC 5.4.99.5), no gene assigned.
- H+ + Prephenate => H2O + CO2 + Phenylpyruvate in the cytosol. Prephenate hydro-lyase (decarboxylating) (EC 4.2.1.51, 4.2.1.91), no gene assigned.
- DAHP => Phosphate + H+ + 5-Dehydroquinate in the cytosol. 2-Dehydro-3-deoxy-D-arabino-heptonate 7-phosphate phosphate-lyase (EC 4.2.3.4, 4.6.1.3), no gene assigned.
- H+ + 1-(2-carboxyphenylamino)-1-deoxyribulose 5-phosphate => H2O + CO2 + Indoleglycerol phosphate in the cytosol. 1-(2-Carboxyphenylamino)-1-deoxy-D-ribulose-5-phosphate (EC 4.1.1.48), no gene assigned.